Transport, Outer Membrane Porin in an organism or community that the file does not name
Subsystem of NT5022 (franciscozorrilla/melanie_screen_GEMs), a genome-scale metabolic model of an organism or community that the file does not name. It holds 41 reactions and 2 genes.
The model file names no subsystems; reactions are grouped by the subsystem or pathway that their identifiers have in BiGG, VMH, KEGG or MetaCyc, so a group may be only a fragment of its pathway.

1. N-Acetyl-D-glucosamine transport via diffusion (extracellular to periplasm) (ACGAtex)
   N-Acetyl-D-glucosamine [extracellular space] ⇌ N-Acetyl-D-glucosamine [periplasm]

2. Adenine transport via diffusion (extracellular to periplasm) (ADEtex)
   Adenine [extracellular space] ⇌ Adenine [periplasm]

3. D-alanyl-D-alanine (DalaDala) transport via diffusion (extracellular to periplasm) (ALAALAtex)
   D-Alanyl-D-alanine [extracellular space] ⇌ D-Alanyl-D-alanine [periplasm]

4. L-alanine transport via diffusion (extracellular to periplasm) (ALAtex)
   L-Alanine [extracellular space] ⇌ L-Alanine [periplasm]

5. GlcNAc-anhMurNAc transport via diffusion (extracellular to periplasm) (ANHGMtex)
   N-Acetyl-D-glucosamine(anhydrous)N-Acetylmuramic acid [extracellular space] ⇌ N-Acetyl-D-glucosamine(anhydrous)N-Acetylmuramic acid [periplasm]

6. L-arabinose transport via diffusion (extracellular to periplasm) (ARBtex)
   L-Arabinose [extracellular space] ⇌ L-Arabinose [periplasm]

7. Beta-alanine transport via diffusion (extracellular to periplasm) (BALAtex)
   Beta-Alanine [extracellular space] ⇌ Beta-Alanine [periplasm]

8. Cadmium (Cd+2) transport via diffusion (extracellular to periplasm) (CD2tex)
   Cadmium [extracellular space] ⇌ Cadmium [periplasm]

9. L-Cysteinylglycine transport via diffusion (extracellular to periplasm) (CGLYtex)
   Cys-Gly [extracellular space] ⇌ Cys-Gly [periplasm]

10. Chloride (Cl-1) transport via diffusion (extracellular to periplasm) (CLtex)
   Chloride [extracellular space] ⇌ Chloride [periplasm]

11. Cobalt (Co+2) transport via diffusion (extracellular to periplasm) (COBALT2tex)
   Co2+ [extracellular space] ⇌ Co2+ [periplasm]

12. Copper (Cu+2) transport via diffusion (extracellular to periplasm) (CU2tex)
   Cu2+ [extracellular space] ⇌ Cu2+ [periplasm]

13. D-arabinose transport via diffusion (extracellular to periplasm) (DARBtex)
   D Arabinose [extracellular space] ⇌ D Arabinose [periplasm]
   Genes: NZ_CP028341_1_1442

14. Decanoate transport via diffusion (extracellular to periplasm) (DCAtex)
   Decanoate (n-C10:0) [extracellular space] ⇌ Decanoate (n-C10:0) [periplasm]

15. Deoxyribose transport via diffusion extracellular to periplasm (DRIBtex)
   Deoxyribose [extracellular space] ⇌ Deoxyribose [periplasm]

16. D-serine transport via diffusion (extracellular to periplasm) (DSERtex)
   D-Serine [extracellular space] ⇌ D-Serine [periplasm]

17. Glycero-3-phosphoethanolamine transport via diffusion (extracellular to periplasm) (G3PEtex)
   Sn-Glycero-3-phosphoethanolamine [extracellular space] ⇌ Sn-Glycero-3-phosphoethanolamine [periplasm]

18. L-glutamine transport via diffusion (extracellular to periplasm) (GLNtex)
   L-Glutamine [extracellular space] ⇌ L-Glutamine [periplasm]

19. Glycine transport via diffusion (extracellular to periplasm) (GLYtex)
   Glycine [extracellular space] ⇌ Glycine [periplasm]

20. H2O transport via diffusion (extracellular to periplasm) (H2Otex)
   H2O [extracellular space] ⇌ H2O [periplasm]
   Genes: none (spontaneous)

21. L-isoleucine transport via diffusion (extracellular to periplasm) (ILEtex)
   L-Isoleucine [extracellular space] ⇌ L-Isoleucine [periplasm]

22. Potassium transport via diffusion (extracellular to periplasm) (Ktex)
   Potassium [extracellular space] ⇌ Potassium [periplasm]

23. L-leucine transport via diffusion (extracellular to periplasm) (LEUtex)
   L-Leucine [extracellular space] ⇌ L-Leucine [periplasm]

24. L-methionine transport via diffusion (extracellular to periplasm) (METtex)
   L-Methionine [extracellular space] ⇌ L-Methionine [periplasm]

25. Magnesium (Mg+2) transport via diffusion (extracellular to periplasm) (MG2tex)
   Magnesium [extracellular space] ⇌ Magnesium [periplasm]

26. S-methyl-L-methionine transport via diffusion (extracellular to periplasm) (MMETtex)
   S-Methyl-L-methionine [extracellular space] ⇌ S-Methyl-L-methionine [periplasm]

27. Ammonia transport via diffusion (extracellular to periplasm) (NH4tex)
   Ammonium [extracellular space] ⇌ Ammonium [periplasm]
   Genes: none (spontaneous)

28. L-phenylalanine transport via diffusion (extracellular to periplasm) (PHEtex)
   L-Phenylalanine [extracellular space] ⇌ L-Phenylalanine [periplasm]

29. Propionate transport via diffusion (PPAtex)
   Propionate (n-C3:0) [extracellular space] ⇌ Propionate (n-C3:0) [periplasm]

30. Phosphonate transport via diffusion (extracellular to periplasm) (PPTtex)
   Phosphonate [extracellular space] ⇌ Phosphonate [periplasm]

31. Putrescine transport via diffusion (extracellular to periplasm) (PTRCtex)
   Putrescine [extracellular space] ⇌ Putrescine [periplasm]

32. Raffinose transport transport via diffusion extracellular to periplasm (RAFFtex)
   Raffinose [extracellular space] ⇌ Raffinose [periplasm]
   Genes: NZ_CP028341_1_1442

33. Ribose transport via diffusion (extracellular to periplasm) (RIBtex)
   D-Ribose [extracellular space] ⇌ D-Ribose [periplasm]

34. L-serine transport via diffusion (extracellular to periplasm) (SERtex)
   L-Serine [extracellular space] ⇌ L-Serine [periplasm]

35. Sulfite transport via diffusion (extracellular to periplasm) (SO3tex)
   Sulfite [extracellular space] ⇌ Sulfite [periplasm]

36. Spermidine transport via diffusion (extracellular to periplasm) (SPMDtex)
   Spermidine [extracellular space] ⇌ Spermidine [periplasm]

37. Sucrose transport transport via diffusion (extracellular to periplasm) (SUCRtex)
   Sucrose [extracellular space] ⇌ Sucrose [periplasm]

38. Sucrose transport via permease (SUCtpp)
   Sucrose [periplasm] → Sucrose [cytosol]
   Genes: NZ_CP028341_1_1379

39. L-tryptophan transport via diffusion (extracellular to periplasm) (TRPtex)
   L-Tryptophan [extracellular space] ⇌ L-Tryptophan [periplasm]

40. Thiosulfate transport via diffusion (extracellular to periplasm) (TSULtex)
   Thiosulfate [extracellular space] ⇌ Thiosulfate [periplasm]

41. Uracil transport via diffusion (extracellular to periplasm) (URAtex)
   Uracil [extracellular space] ⇌ Uracil [periplasm]